C_beijerinckii_791 (DriesClose/Validation-PaRMMoSaHN): L-arginine biosynthesis III (via N-acetyl-L-citrulline)
Organism: an organism or community that the file does not name
8 reactions and 9 genes.

1. hydrogen-carbonate:L-glutamine amido-ligase (ADP-forming, carbamate-phosphorylating), EC 6.3.5.5, 2.7.2.9
   H2O + 2 ATP + L-Glutamine + H2CO3 → Phosphate + 2 H+ + 2 ADP + L-Glutamate + Carbamoylphosphate  (cytosol)
   Genes: HFBJIN_00190 and HFBJIN_00195

2. Acetyl-CoA:L-glutamate N-acetyltransferase, EC 2.3.1.1
   L-Glutamate + Acetyl-CoA → H+ + CoA + N-Acetyl-L-glutamate  (cytosol)
   Genes: HFBJIN_22975

3. ATP:N-acetyl-L-glutamate 5-phosphotransferase, EC 2.7.2.8
   ATP + N-Acetyl-L-glutamate ⇌ ADP + n-acetylglutamyl-phosphate  (cytosol)
   Genes: HFBJIN_22980

4. N-acetyl-L-glutamate-5-semialdehyde:NADP+ 5-oxidoreductase (phosphrylating), EC 1.2.1.38
   Phosphate + NADP + 2-Acetamido-5-oxopentanoate ⇌ H+ + NADPH + n-acetylglutamyl-phosphate  (cytosol)
   Genes: HFBJIN_22970

5. N2-Acetyl-L-ornithine:2-oxoglutarate aminotransferase, EC 2.6.1.11, 2.6.1.69
   2-Oxoglutarate + N-Acetylornithine ⇌ L-Glutamate + 2-Acetamido-5-oxopentanoate  (cytosol)
   Genes: HFBJIN_10025 or HFBJIN_22985

6. L-Citrulline:L-aspartate ligase (AMP-forming), EC 6.3.4.5
   ATP + L-Aspartate + Citrulline → PPi + 2 H+ + AMP + L-Argininosuccinate  (cytosol)
   Genes: HFBJIN_22960

7. 2-(Nomega-L-arginino)succinate arginine-lyase (fumarate-forming), EC 4.3.2.1
   L-Argininosuccinate ⇌ Fumarate + L-Arginine  (cytosol)
   Genes: HFBJIN_22965

8. rxn07456, EC 6.3.5.5, 2.7.2.9
   NH3 + 2 ATP + H2CO3 → Phosphate + 2 H+ + 2 ADP + Carbamoylphosphate  (cytosol)
   Genes: HFBJIN_00190 and HFBJIN_00195

Genes: HFBJIN_22975, HFBJIN_00190, HFBJIN_00195, HFBJIN_22965, HFBJIN_22960, HFBJIN_10025, HFBJIN_22985, HFBJIN_22980, HFBJIN_22970